Pathway: Carbon metabolism - Staphylococcus hominis
KEGG pathway shom01200
Organism: Staphylococcus hominis (Prokaryotes > Bacteria > Bacilli > Staphylococcus)
The steps and any description are KEGG's general ones. This genome's genes are matched to them by orthology.
Class: Pathway map

Carbon metabolism is the most basic aspect of life. This map presents an overall view of central carbon metabolism, where the number of carbons is shown for each compound denoted by a circle, excluding a cofactor (CoA, CoM, THF, or THMPT) that is replaced by an asterisk. The map contains carbon utilization pathways of glycolysis (map00010), pentose phosphate pathway (map00030), and citrate cycle (map00020), and six known carbon fixation pathways (map00710 and map00720) as well as some pathways of methane metabolism (map00680). The six carbon fixation pathways are: (1) reductive pentose phosphate cycle (Calvin cycle) in plants and cyanobacteria that perform oxygenic photosynthesis, (2) reductive citrate cycle in photosynthetic green sulfur bacteria and some chemolithoautotrophs, (3) 3-hydroxypropionate bi-cycle in photosynthetic green nonsulfur bacteria, two variants of 4-hydroxybutyrate pathways in Crenarchaeota called (4) hydroxypropionate-hydroxybutyrate cycle and (5) dicarboxylate-hydroxybutyrate cycle, and (6) reductive acetyl-CoA pathway in methanogenic bacteria.

Pentose phosphate pathway (Pentose phosphate cycle) (module M00004, complete in this genome):
1) beta-D-Glucose 6-phosphate => D-Glucono-1,5-lactone 6-phosphate. beta-D-Glucose 6-phosphate + NADP+ <=> D-Glucono-1,5-lactone 6-phosphate + NADPH + H+ (R02736, EC 1.1.1.363, 1.1.1.49). Catalysed by glucose-6-phosphate 1-dehydrogenase: EGX58_10455. Alternatively: beta-D-Glucose 6-phosphate + NAD+ <=> D-Glucono-1,5-lactone 6-phosphate + NADH + H+ (R10907, EC 1.1.1.363). Catalysed by glucose-6-phosphate 1-dehydrogenase: EGX58_10455.
2) D-Glucono-1,5-lactone 6-phosphate => 6-Phospho-D-gluconate. D-Glucono-1,5-lactone 6-phosphate + H2O <=> 6-Phospho-D-gluconate (R02035, EC 3.1.1.31). Catalysed by 6-phosphogluconolactonase: EGX58_08530.
3) 6-Phospho-D-gluconate => D-Ribulose 5-phosphate. 6-Phospho-D-gluconate + NADP+ <=> D-Ribulose 5-phosphate + CO2 + NADPH + H+ (R01528, EC 1.1.1.44). Catalysed by 6-phosphogluconate dehydrogenase: gndA (EGX58_10440). Alternatively: 6-Phospho-D-gluconate + NAD+ <=> D-Ribulose 5-phosphate + CO2 + NADH + H+ (R10221, EC 1.1.1.343). Catalysed by 6-phosphogluconate dehydrogenase: gndA.
4) D-Ribulose 5-phosphate <=> D-Xylulose 5-phosphate (R01529, EC 5.1.3.1). Catalysed by ribulose-phosphate 3-epimerase: EGX58_00675.
5) From the product of step 3: D-Ribulose 5-phosphate <=> D-Ribose 5-phosphate. D-Ribose 5-phosphate <=> D-Ribulose 5-phosphate (R01056, EC 5.3.1.6). Catalysed by ribose 5-phosphate isomerase A: EGX58_07140.
6) D-Ribose 5-phosphate + D-Xylulose 5-phosphate <=> Sedoheptulose 7-phosphate + D-Glyceraldehyde 3-phosphate. Sedoheptulose 7-phosphate + D-Glyceraldehyde 3-phosphate <=> D-Ribose 5-phosphate + D-Xylulose 5-phosphate (R01641, EC 2.2.1.1). Catalysed by transketolase: tkt (EGX58_11140).
7) Sedoheptulose 7-phosphate + D-Glyceraldehyde 3-phosphate <=> D-Erythrose 4-phosphate + D-Fructose 6-phosphate (R08575, EC 2.2.1.2). Catalysed by transaldolase: EGX58_09225.
8) D-Erythrose 4-phosphate + D-Xylulose 5-phosphate <=> D-Fructose 6-phosphate + D-Glyceraldehyde 3-phosphate. D-Fructose 6-phosphate + D-Glyceraldehyde 3-phosphate <=> D-Erythrose 4-phosphate + D-Xylulose 5-phosphate (R01067, EC 2.2.1.1). Catalysed by transketolase: tkt.
9) D-Fructose 6-phosphate <=> alpha-D-Glucose 6-phosphate. alpha-D-Glucose 6-phosphate <=> D-Fructose 6-phosphate (R13199, EC 5.3.1.9). Catalysed by glucose-6-phosphate isomerase: EGX58_02010.
10) alpha-D-Glucose 6-phosphate <=> beta-D-Glucose 6-phosphate (R02739, EC 5.3.1.9). Catalysed by glucose-6-phosphate isomerase: EGX58_02010.

Glycolysis (Embden-Meyerhof pathway), glucose => pyruvate (module M00001, complete in this genome):
1) alpha-D-Glucose => alpha-D-Glucose 6-phosphate. ATP + alpha-D-Glucose <=> ADP + alpha-D-Glucose 6-phosphate (R01786, EC 2.7.1.2). Catalysed by glucokinase: EGX58_10265.
2) alpha-D-Glucose 6-phosphate <=> D-Fructose 6-phosphate. Reaction R13199 (EGX58_02010), as in step 9 of module M00004.
3) D-Fructose 6-phosphate => D-Fructose 1,6-bisphosphate. ATP + D-Fructose 6-phosphate <=> ADP + D-Fructose 1,6-bisphosphate (R00756, EC 2.7.1.11). Catalysed by 6-phosphofructokinase 1: pfkA (EGX58_09585).
4) D-Fructose 1,6-bisphosphate <=> Glycerone phosphate + D-Glyceraldehyde 3-phosphate (R01068, EC 4.1.2.13). Catalysed by fructose-bisphosphate aldolase, class I: EGX58_05920; fructose-bisphosphate aldolase, class II: EGX58_08000.
5) Glycerone phosphate <=> D-Glyceraldehyde 3-phosphate. D-Glyceraldehyde 3-phosphate <=> Glycerone phosphate (R01015, EC 5.3.1.1). Catalysed by triosephosphate isomerase (TIM): EGX58_02400.
6) D-Glyceraldehyde 3-phosphate <=> 3-Phospho-D-glyceroyl phosphate. D-Glyceraldehyde 3-phosphate + Orthophosphate + NAD+ <=> 3-Phospho-D-glyceroyl phosphate + NADH + H+ (R01061, EC 1.2.1.12, 1.2.1.59). Catalysed by glyceraldehyde 3-phosphate dehydrogenase (phosphorylating): gap (EGX58_02410); glyceraldehyde-3-phosphate dehydrogenase (NAD(P)+) (phosphorylating): gap (EGX58_09635). Alternatively: D-Glyceraldehyde 3-phosphate + Orthophosphate + NADP+ <=> 3-Phospho-D-glyceroyl phosphate + NADPH + H+ (R01063, EC 1.2.1.59). Catalysed by glyceraldehyde-3-phosphate dehydrogenase (NAD(P)+) (phosphorylating): gap.
7) 3-Phospho-D-glyceroyl phosphate <=> 3-Phospho-D-glycerate. ATP + 3-Phospho-D-glycerate <=> ADP + 3-Phospho-D-glyceroyl phosphate (R01512, EC 2.7.2.3). Catalysed by phosphoglycerate kinase: pgk (EGX58_02405).
8) 3-Phospho-D-glycerate <=> 2-Phospho-D-glycerate. 2-Phospho-D-glycerate <=> 3-Phospho-D-glycerate (R01518, EC 5.4.2.11, 5.4.2.12). Catalysed by 2,3-bisphosphoglycerate-dependent phosphoglycerate mutase: EGX58_04200, EGX58_06655; 2,3-bisphosphoglycerate-independent phosphoglycerate mutase: EGX58_02395.
9) 2-Phospho-D-glycerate <=> Phosphoenolpyruvate. 2-Phospho-D-glycerate <=> Phosphoenolpyruvate + H2O (R00658, EC 4.2.1.11). Catalysed by enolase 1/2/3: EGX58_02390.
10) Phosphoenolpyruvate => Pyruvate. ATP + Pyruvate <=> ADP + Phosphoenolpyruvate (R00200, EC 2.7.1.40). Catalysed by pyruvate kinase: pyk (EGX58_09590).

Citrate cycle (TCA cycle, Krebs cycle) (module M00009, complete in this genome):
1) Acetyl-CoA + Oxaloacetate <=> Citrate. Citrate + CoA <=> Acetyl-CoA + H2O + Oxaloacetate (R00351, EC 2.3.3.1, 2.3.3.5). Catalysed by citrate synthase: EGX58_09600.
2) Citrate => Isocitrate. Citrate <=> cis-Aconitate + H2O (R01325, EC 4.2.1.3). Catalysed by aconitate hydratase: acnA (EGX58_11100). Then: Isocitrate <=> cis-Aconitate + H2O (R01900, EC 4.2.1.3). Catalysed by aconitate hydratase: acnA. Alternatively: Citrate <=> Isocitrate (R01324, EC 4.2.1.3). Catalysed by aconitate hydratase: acnA.
3) Isocitrate => 2-Oxoglutarate. Isocitrate + NADP+ <=> Oxalosuccinate + NADPH + H+ (R01899, EC 1.1.1.42). Catalysed by isocitrate dehydrogenase: EGX58_09605. Then: Oxalosuccinate <=> 2-Oxoglutarate + CO2 (R00268, EC 1.1.1.42). Catalysed by isocitrate dehydrogenase: EGX58_09605. Alternatively: Isocitrate + NADP+ <=> 2-Oxoglutarate + CO2 + NADPH + H+ (R00267, EC 1.1.1.42). Catalysed by isocitrate dehydrogenase: EGX58_09605.
4) 2-Oxoglutarate + Enzyme N6-(lipoyl)lysine => [Dihydrolipoyllysine-residue succinyltransferase] S-succinyldihydrolipoyllysine. 2-Oxoglutarate + Thiamin diphosphate <=> 3-Carboxy-1-hydroxypropyl-ThPP + CO2 (R00621, EC 1.2.4.2). Catalysed by 2-oxoglutarate dehydrogenase E1 component: EGX58_10830. Then: 3-Carboxy-1-hydroxypropyl-ThPP + Enzyme N6-(lipoyl)lysine <=> [Dihydrolipoyllysine-residue succinyltransferase] S-succinyldihydrolipoyllysine + Thiamin diphosphate (R03316, EC 1.2.4.2). Catalysed by 2-oxoglutarate dehydrogenase E1 component: EGX58_10830. Alternatively: 2-Oxoglutarate + Enzyme N6-(lipoyl)lysine <=> [Dihydrolipoyllysine-residue succinyltransferase] S-succinyldihydrolipoyllysine + CO2 (R01700, EC 1.2.4.2). Catalysed by 2-oxoglutarate dehydrogenase E1 component: EGX58_10830.
5) [Dihydrolipoyllysine-residue succinyltransferase] S-succinyldihydrolipoyllysine => Succinyl-CoA + Enzyme N6-(dihydrolipoyl)lysine. Succinyl-CoA + Enzyme N6-(dihydrolipoyl)lysine <=> CoA + [Dihydrolipoyllysine-residue succinyltransferase] S-succinyldihydrolipoyllysine (R02570, EC 2.3.1.61). Catalysed by 2-oxoglutarate dehydrogenase E2 component (dihydrolipoamide succinyltransferase): odhB (EGX58_10835).
6) Enzyme N6-(dihydrolipoyl)lysine => Enzyme N6-(lipoyl)lysine. Enzyme N6-(dihydrolipoyl)lysine + NAD+ <=> Enzyme N6-(lipoyl)lysine + NADH + H+ (R07618, EC 1.8.1.4). Catalysed by dihydrolipoyl dehydrogenase: lpdA (EGX58_01215), lpdA (EGX58_05010), lpdA (EGX58_10405).
  Alternative to steps 4-5: 2-Oxoglutarate <=> Succinyl-CoA. 2 Reduced ferredoxin + Succinyl-CoA + CO2 + 2 H+ <=> 2 Oxidized ferredoxin + 2-Oxoglutarate + CoA (R01197, EC 1.2.7.11, 1.2.7.3). Catalysed by 2-oxoglutarate/2-oxoacid ferredoxin oxidoreductase subunit alpha: EGX58_00340; 2-oxoglutarate/2-oxoacid ferredoxin oxidoreductase subunit beta: EGX58_00335.
7) Succinyl-CoA <=> Succinate. ATP + Succinate + CoA <=> ADP + Orthophosphate + Succinyl-CoA (R00405, EC 6.2.1.5). Catalysed by succinyl-CoA synthetase alpha subunit: sucD (EGX58_00545); succinyl-CoA synthetase beta subunit: EGX58_00550.
8) Succinate <=> Fumarate. Quinone + Succinate <=> Hydroquinone + Fumarate (R02164, EC 1.3.5.1). Catalysed by succinate dehydrogenase flavoprotein subunit: sdhA (EGX58_01000); succinate dehydrogenase iron-sulfur subunit: sdhB (EGX58_00995); succinate dehydrogenase cytochrome b subunit: EGX58_01005.
9) Fumarate <=> (S)-Malate. (S)-Malate <=> Fumarate + H2O (R01082, EC 4.2.1.2). Catalysed by fumarate hydratase, class II: fumC (EGX58_09020).
10) (S)-Malate => Oxaloacetate. (S)-Malate + Quinone <=> Oxaloacetate + Hydroquinone (R00361, EC 1.1.5.4). Catalysed by malate dehydrogenase (quinone): mqo (EGX58_05915), mqo (EGX58_07030).

Formaldehyde assimilation, ribulose monophosphate pathway (module M00345, complete in this genome):
1) D-Ribulose 5-phosphate + Formaldehyde <=> D-arabino-Hex-3-ulose 6-phosphate (R05338, EC 4.1.2.43). Catalysed by 3-hexulose-6-phosphate synthase: hxlA (EGX58_03330).
2) D-arabino-Hex-3-ulose 6-phosphate <=> D-Fructose 6-phosphate (R05339, EC 5.3.1.27). Catalysed by 6-phospho-3-hexuloisomerase: hxlB (EGX58_03325).
3) D-Fructose 6-phosphate => D-Fructose 1,6-bisphosphate. Reaction R00756 (pfkA), as in step 3 of module M00001.
4) D-Fructose 1,6-bisphosphate <=> D-Glyceraldehyde 3-phosphate. Reaction R01068 (EGX58_05920, EGX58_08000), as in step 4 of module M00001.

Glycine cleavage system (module M00621, complete in this genome):
1) Glycine + Lipoylprotein <=> [Protein]-S8-aminomethyldihydrolipoyllysine + CO2 (R03425, EC 1.4.4.2). Catalysed by glycine cleavage system P protein (glycine dehydrogenase) subunit 1: EGX58_10320; glycine cleavage system P protein (glycine dehydrogenase) subunit 2: EGX58_10325.
2) [Protein]-S8-aminomethyldihydrolipoyllysine + Tetrahydrofolate <=> Dihydrolipoylprotein + 5,10-Methylenetetrahydrofolate + Ammonia (R04125, EC 2.1.2.10). Catalysed by glycine cleavage system T protein (aminomethyltransferase): gcvT (EGX58_10315).
3) Dihydrolipoylprotein => Lipoylprotein. Dihydrolipoylprotein + NAD+ <=> Lipoylprotein + NADH + H+ (R03815, EC 1.8.1.4). Catalysed by dihydrolipoyl dehydrogenase: lpdA.
4) From the substrate of step 2: Glycine + Tetrahydrofolate => Ammonia + 5,10-Methylenetetrahydrofolate. Glycine + Tetrahydrofolate + NAD+ <=> 5,10-Methylenetetrahydrofolate + Ammonia + CO2 + NADH + H+ (R01221, EC 1.4.1.27). Catalysed by glycine cleavage system P protein (glycine dehydrogenase) subunit 1: EGX58_10320; glycine cleavage system P protein (glycine dehydrogenase) subunit 2: EGX58_10325; dihydrolipoyl dehydrogenase: lpdA; glycine cleavage system T protein (aminomethyltransferase): gcvT; glycine cleavage system H protein: gcvH (EGX58_02270).

Cysteine biosynthesis, serine => cysteine (module M00021, complete in this genome):
1) L-Serine => O-Acetyl-L-serine. L-Serine + Acetyl-CoA <=> O-Acetyl-L-serine + CoA (R00586, EC 2.3.1.30). Catalysed by serine O-acetyltransferase: cysE (EGX58_03640).
2) O-Acetyl-L-serine + Hydrogen sulfide => L-Cysteine. O-Acetyl-L-serine + Hydrogen sulfide <=> L-Cysteine + Acetate (R00897, EC 2.5.1.47). Catalysed by cysteine synthase: cysK (EGX58_03800).

Phosphate acetyltransferase-acetate kinase pathway, acetyl-CoA => acetate (module M00579, complete in this genome):
1) Acetyl-CoA <=> Acetyl phosphate. Acetyl-CoA + Orthophosphate <=> CoA + Acetyl phosphate (R00230, EC 2.3.1.8). Catalysed by phosphate acetyltransferase: pta (EGX58_03255).
2) Acetyl phosphate <=> Acetate. ATP + Acetate <=> ADP + Acetyl phosphate (R00315, EC 2.7.2.1). Catalysed by acetate kinase: EGX58_09530.

Reductive citrate cycle (Arnon-Buchanan cycle) (module M00173, partly present):
1) Acetyl-CoA <=> Pyruvate. 2 Reduced ferredoxin + Acetyl-CoA + CO2 + 2 H+ <=> 2 Oxidized ferredoxin + Pyruvate + CoA (R01196, EC 1.2.7.11). Catalysed by 2-oxoglutarate/2-oxoacid ferredoxin oxidoreductase subunit alpha: EGX58_00340; 2-oxoglutarate/2-oxoacid ferredoxin oxidoreductase subunit beta: EGX58_00335.
2) Pyruvate => Phosphoenolpyruvate. ATP + Pyruvate + Orthophosphate <=> AMP + Phosphoenolpyruvate + Diphosphate (R00206, EC 2.7.9.1). Catalysed by pyruvate, orthophosphate dikinase: EGX58_05905.
3) Phosphoenolpyruvate => Oxaloacetate. Reaction R00345. No gene is listed for this step.
  Alternative to steps 2-3: Pyruvate => Oxaloacetate. ATP + Pyruvate + HCO3- <=> ADP + Orthophosphate + Oxaloacetate (R00344, EC 6.4.1.1). Catalysed by pyruvate carboxylase: EGX58_01125.
4) Oxaloacetate <=> (S)-Malate. Reaction R00342. No gene is listed for this step.
5) (S)-Malate <=> Fumarate. Reaction R01082 (fumC), as in step 9 of module M00009.
6) Fumarate <=> Succinate. Reaction R02164 (sdhA, sdhB, EGX58_01005), as in step 8 of module M00009.
7) Succinate <=> Succinyl-CoA. Reaction R00405 (sucD, EGX58_00550), as in step 7 of module M00009.
8) Succinyl-CoA <=> 2-Oxoglutarate. Reaction R01197 (EGX58_00340, EGX58_00335), as in the alternative to steps 4-5 of module M00009.
9) 2-Oxoglutarate <=> Isocitrate. Reaction R00267 (EGX58_09605), as in step 3 of module M00009.
10) Isocitrate => cis-Aconitate. Reaction R01900 (acnA), as in step 2 of module M00009.
11) cis-Aconitate => Citrate. Reaction R01325 (acnA), as in step 2 of module M00009.
12) Citrate => (3S)-Citryl-CoA. Reaction R01322. No gene is listed for this step.
13) (3S)-Citryl-CoA => Oxaloacetate + Acetyl-CoA. Reaction R00354. No gene is listed for this step.

Further reactions:
  Acetyl-CoA => Malonyl-CoA. ATP + Acetyl-CoA + HCO3- <=> ADP + Orthophosphate + Malonyl-CoA (R00742, EC 6.4.1.2). Catalysed by acetyl-CoA carboxylase, biotin carboxylase subunit: EGX58_09995, accC (EGX58_10365); acetyl-CoA carboxylase carboxyl transferase subunit alpha: EGX58_09580; acetyl-CoA carboxylase carboxyl transferase subunit beta: EGX58_09575; acetyl-CoA carboxylase biotin carboxyl carrier protein: EGX58_09990, accB (EGX58_10360).
  Acetoacetyl-CoA <=> Acetyl-CoA. 2 Acetyl-CoA <=> CoA + Acetoacetyl-CoA (R00238, EC 2.3.1.9). Catalysed by acetyl-CoA C-acetyltransferase: EGX58_03315, EGX58_06155.
  D-Erythrose 4-phosphate + Glycerone phosphate => Sedoheptulose 1,7-bisphosphate. Sedoheptulose 1,7-bisphosphate <=> Glycerone phosphate + D-Erythrose 4-phosphate (R01829, EC 4.1.2.13). Catalysed by fructose-bisphosphate aldolase, class I: EGX58_05920; fructose-bisphosphate aldolase, class II: EGX58_08000.
  Hydrogen peroxide => Oxygen. 2 Hydrogen peroxide <=> Oxygen + 2 H2O (R00009, EC 1.11.1.6). Catalysed by catalase: EGX58_04850, EGX58_05115.
  Glycine => L-Serine. 5,10-Methylenetetrahydrofolate + Glycine + H2O <=> Tetrahydrofolate + L-Serine (R00945, EC 2.1.2.1). Catalysed by glycine hydroxymethyltransferase: EGX58_08060.
  Acetate => Acetyl-CoA. ATP + Acetate + CoA <=> AMP + Diphosphate + Acetyl-CoA (R00235, EC 6.2.1.1). Catalysed by acetyl-CoA synthetase: EGX58_05900.
  Formate + Tetrahydrofolate => 10-Formyltetrahydrofolate. Tetrahydrofolate + Formate + ATP <=> ADP + Orthophosphate + 10-Formyltetrahydrofolate (R00943, EC 6.3.4.3). Catalysed by formate--tetrahydrofolate ligase: EGX58_09425.
  10-Formyltetrahydrofolate => 5,10-Methenyltetrahydrofolate. 5,10-Methenyltetrahydrofolate + H2O <=> 10-Formyltetrahydrofolate + H+ (R01655, EC 3.5.4.9). Catalysed by methylenetetrahydrofolate dehydrogenase (NADP+) / methenyltetrahydrofolate cyclohydrolase: folD (EGX58_01375).
  5,10-Methenyltetrahydrofolate => 5,10-Methylenetetrahydrofolate. 5,10-Methylenetetrahydrofolate + NADP+ <=> 5,10-Methenyltetrahydrofolate + NADPH (R01220, EC 1.5.1.5). Catalysed by methylenetetrahydrofolate dehydrogenase (NADP+) / methenyltetrahydrofolate cyclohydrolase: folD.
  Oxaloacetate => Phosphoenolpyruvate. ATP + Oxaloacetate <=> ADP + Phosphoenolpyruvate + CO2 (R00341, EC 4.1.1.49). Catalysed by phosphoenolpyruvate carboxykinase (ATP): pckA (EGX58_09190).
  3-Phospho-D-glycerate => 3-Phosphonooxypyruvate. 3-Phospho-D-glycerate + NAD+ <=> 3-Phosphonooxypyruvate + NADH + H+ (R01513, EC 1.1.1.95). Catalysed by D-3-phosphoglycerate dehydrogenase / 2-oxoglutarate reductase: EGX58_09465.
  D-Ribose 5-phosphate <=> 5-Phospho-alpha-D-ribose 1-diphosphate. ATP + D-Ribose 5-phosphate <=> AMP + 5-Phospho-alpha-D-ribose 1-diphosphate (R01049, EC 2.7.6.1). Catalysed by ribose-phosphate pyrophosphokinase: EGX58_03865.
  (Z)-But-2-ene-1,2,3-tricarboxylate <=> (2S,3R)-3-Hydroxybutane-1,2,3-tricarboxylate. (2S,3R)-3-Hydroxybutane-1,2,3-tricarboxylate <=> (Z)-But-2-ene-1,2,3-tricarboxylate + H2O (R04425, EC 4.2.1.99). Catalysed by aconitate hydratase A / 2-methylisocitrate dehydratase: acnA.
  Pyruvate => Acetyl-CoA. Pyruvate + CoA + NAD+ <=> Acetyl-CoA + CO2 + NADH + H+ (R00209, EC 1.2.1.104). Catalysed by pyruvate dehydrogenase E1 component subunit alpha: pdhA (EGX58_01230); pyruvate dehydrogenase E1 component subunit beta: EGX58_01225; dihydrolipoyl dehydrogenase: lpdA; pyruvate dehydrogenase E2 component (dihydrolipoyllysine-residue acetyltransferase): EGX58_01220, EGX58_05025.
  2-Oxoglutarate => Succinyl-CoA. 2-Oxoglutarate + CoA + NAD+ <=> Succinyl-CoA + CO2 + NADH + H+ (R08549, EC 1.2.1.105). Catalysed by 2-oxoglutarate dehydrogenase E1 component: EGX58_10830; dihydrolipoyl dehydrogenase: lpdA; 2-oxoglutarate dehydrogenase E2 component (dihydrolipoamide succinyltransferase): odhB.
  alpha-D-Glucose 6-phosphate <=> beta-D-Fructose 6-phosphate (R02740, EC 5.3.1.9). Catalysed by glucose-6-phosphate isomerase: EGX58_02010.
  L-Serine => Ammonia + Pyruvate. L-Serine <=> Pyruvate + Ammonia (R00220, EC 4.3.1.17, 4.3.1.19). Catalysed by L-serine dehydratase: EGX58_06260, sdaAA (EGX58_06265); threonine dehydratase: ilvA (EGX58_08310).
  Ammonia => Carbamoyl phosphate. ATP + Ammonia + HCO3- <=> ADP + Carbamoyl phosphate + H2O (R00150, EC 2.7.2.2). Catalysed by carbamate kinase: arcC (EGX58_05215).
  Formate => CO2. Formate + NAD+ <=> H+ + CO2 + NADH (R00519, EC 1.17.1.9). Catalysed by formate dehydrogenase major subunit: EGX58_07250.
  D-Gluconic acid => 6-Phospho-D-gluconate. ATP + D-Gluconic acid <=> ADP + 6-Phospho-D-gluconate (R01737, EC 2.7.1.12). Catalysed by gluconokinase: gntK (EGX58_06415).
  Formaldehyde => Formate. S-(Hydroxymethyl)glutathione + NAD+ <=> S-Formylglutathione + NADH + H+ (R06983, EC 1.1.1.284). Catalysed by S-(hydroxymethyl)glutathione dehydrogenase / alcohol dehydrogenase: EGX58_04730.
  Links beta-D-Glucose and D-Glucono-1,5-lactone. beta-D-Glucose + NAD+ <=> D-Glucono-1,5-lactone + NADH + H+ (R01520, EC 1.1.1.47). Catalysed by glucose 1-dehydrogenase: EGX58_07455.
  Links beta-D-Glucose and D-Glucono-1,5-lactone. beta-D-Glucose + NADP+ <=> D-Glucono-1,5-lactone + NADPH + H+ (R01521, EC 1.1.1.47). Catalysed by glucose 1-dehydrogenase: EGX58_07455.

Modules complete in this genome:
  Cysteine biosynthesis, serine => cysteine (M00021)
  Formaldehyde assimilation, ribulose monophosphate pathway (M00345)
  Citrate cycle, first carbon oxidation, oxaloacetate => 2-oxoglutarate (M00010)
  Citrate cycle, second carbon oxidation, 2-oxoglutarate => oxaloacetate (M00011)
  Glycolysis, core module involving three-carbon compounds (M00002)
  Pentose phosphate pathway (Pentose phosphate cycle) (M00004)
  PRPP biosynthesis, ribose-5P => PRPP (M00005)
  Pentose phosphate pathway, oxidative phase, glucose-6P => ribulose-5P (M00006)
  Glycolysis (Embden-Meyerhof pathway), glucose => pyruvate (M00001)
  Pentose phosphate pathway, non-oxidative phase, fructose-6P => ribose-5P (M00007)
  Citrate cycle (TCA cycle, Krebs cycle) (M00009)
  Glycine cleavage system (M00621)
  Phosphate acetyltransferase-acetate kinase pathway, acetyl-CoA => acetate (M00579)
  Pentose phosphate pathway, archaea, fructose-6P => ribose-5P (M00580)
  Pyruvate oxidation, pyruvate => acetyl-CoA (M00307)
